One subsystem of AGORA2 Streptococcus agalactiae GB00933, a genome-scale metabolic model of Streptococcus agalactiae GB00933, version 2.01: 4 reactions and 8 genes.

1. Adenine Phosphoribosyltransferase, EC 2.4.2.7, 2.4.2.8
   Adenine + 5-Phospho-alpha-D-ribose 1-diphosphate -> AMP + Diphosphate  (cytosol)
   Genes: SAG0364_RS112140 or QOR44_RS06015 [WP_000365343.1]

2. Guanine Phosphoribosyltransferase, EC 2.4.2.22, 2.4.2.7, 2.4.2.8
   Guanine + 5-Phospho-alpha-D-ribose 1-diphosphate -> GMP + Diphosphate  (cytosol)
   Genes: hpt [WP_000892188.1] or SAG0364_RS119195

3. Hypoxanthine Phosphoribosyltransferase (Hypoxanthine), EC 2.4.2.8
   Hypoxanthine + 5-Phospho-alpha-D-ribose 1-diphosphate -> IMP + Diphosphate  (cytosol)
   Genes: SAG0364_RS119195 or hpt [WP_000892188.1]

4. uracil phosphoribosyltransferase, EC 2.4.2.9
   5-Phospho-alpha-D-ribose 1-diphosphate + uracil -> Diphosphate + UMP  (cytosol)
   Genes: (WP_000155910.1 or SAG0364_RS114520 or SAG0364_RS118295 or upp [WP_000514490.1]) and SAG0364_RS114520

Genes: SAG0364_RS112140, QOR44_RS06015, hpt, SAG0364_RS119195, WP_000155910.1, SAG0364_RS114520, SAG0364_RS118295, upp

Subsystem: Nucleotide salvage pathway